Valine, leucine, and isoleucine metabolism in Curtobacterium flaccumfaciens UCD-AKU
Subsystem of AGORA 1.03 Curtobacterium flaccumfaciens UCD-AKU, a genome-scale metabolic model of Curtobacterium flaccumfaciens UCD-AKU. It holds 32 reactions and 23 genes.

1. 3-methylbutanoyl-CoA:enzyme N6-(dihydrolipoyl)lysine
   dihydrolipoamide + Isovaleryl-CoA ⇌ S-(2-Methylbutanoyl)-dihydrolipoamide + Coenzyme A  (cytosol)
   Genes: g.31863.CDS.2892

2. (S)-2-methylbutanoyl-CoA:enzyme N6-(dihydrolipoyl)lysine S-(2-methylbutanoyl)transferase
   2-methylbutanoyl-CoA(4-) + dihydrolipoamide ⇌ S-(2-Methylbutanoyl)-dihydrolipoamide + Coenzyme A  (cytosol)
   Genes: g.31863.CDS.2892

3. dihydroxy-acid dehydratase (2,3-dihydroxy-3-methylbutanoate), EC 4.2.1.9
   (R)-2,3-Dihydroxy-3-methylbutanoate → 3-methyl-2-oxobutanoate + Water  (cytosol)
   Genes: 1292022.3.peg.1849

4. 3-methyl-2-oxobutanoate synthase
   3-Carboxy-3-hydroxy-4-methylpentanoate + Coenzyme A + proton ⇌ 3-methyl-2-oxobutanoate + Acetyl-CoA + Water  (cytosol)
   Genes: 1292022.3.peg.2778

5. 2-oxoisovalerate dehydrogenase (acylating; 3-methyl-2-oxobutanoate), EC 1.2.1.25
   3-methyl-2-oxobutanoate + Coenzyme A + Nicotinamide adenine dinucleotide → carbon dioxide + isobutyryl-CoA(4-) + Nicotinamide adenine dinucleotide - reduced  (cytosol)

6. 2-methylpropanoyl-coa[c]:enzyme N6-(dihydrolipoyl)lysine
   dihydrolipoamide + isobutyryl-CoA(4-) ⇌ S-(2-Methylpropanoyl)-dihydrolipoamide + Coenzyme A  (cytosol)
   Genes: g.31863.CDS.2892

7. 2-Methylpropanoyl-coa[c]:(acceptor) 2,3-oxidoreductase
   Flavin adenine dinucleotide oxidized + isobutyryl-CoA(4-) ⇌ 2-Methylprop-2-enoyl-CoA + Flavin adenine dinucleotide reduced  (cytosol)
   Genes: g.31863.CDS.2307

8. Valine Transaminase, EC 2.6.1.42, 2.6.1.6
   2-Oxoglutarate + L-valine ⇌ 3-methyl-2-oxobutanoate + L-glutamate(1-)  (cytosol)
   Genes: 1292022.3.peg.1858

9. Isoleucine Transaminase, EC 2.6.1.42
   2-Oxoglutarate + L-isoleucine ⇌ 3-methyl-2-oxopentanoate + L-glutamate(1-)  (cytosol)
   Genes: 1292022.3.peg.1858

10. 2-oxoisovalerate dehydrogenase (acylating; 3-methyl-2-oxopentanoate), EC 1.2.1, 1.2.1.25
   3-methyl-2-oxopentanoate + Coenzyme A + Nicotinamide adenine dinucleotide → 2-methylbutanoyl-CoA(4-) + carbon dioxide + Nicotinamide adenine dinucleotide - reduced  (cytosol)

11. (S)-2-methylbutanoyl-coa[c]:acceptor 2,3-oxidoreductase
   2-methylbutanoyl-CoA(4-) + Flavin adenine dinucleotide oxidized ⇌ 2-methylcrotonoyl-CoA(4-) + Flavin adenine dinucleotide reduced  (cytosol)
   Genes: g.31863.CDS.2307

12. (S)-2-methylbutanoyl-CoA:oxygen 2,3-oxidoreductase, EC 1.3.99.2
   2 2-methylbutanoyl-CoA(4-) + O2 → 2 2-methylcrotonoyl-CoA(4-) + 2 Water  (cytosol)
   Genes: g.31863.CDS.756

13. Leucine Transaminase, EC 2.6.1.42, 2.6.1.6, 2.6.1.67
   2-Oxoglutarate + L-leucine ⇌ 4-methyl-2-oxopentanoate + L-glutamate(1-)  (cytosol)
   Genes: 1292022.3.peg.1858

14. 3 hydroxyisobutyrate dehydrogenase
   3-hydroxy-2-methylpropanoate + Nicotinamide adenine dinucleotide → 2-methyl-3-oxopropanoate + proton + Nicotinamide adenine dinucleotide - reduced  (cytosol)
   Genes: g.31863.CDS.367 or g.31863.CDS.2053

15. methylmalonate-semialdehyde dehydrogenase, EC 1.2.1.27
   2-methyl-3-oxopropanoate + Coenzyme A + Nicotinamide adenine dinucleotide → carbon dioxide + Nicotinamide adenine dinucleotide - reduced + Propanoyl-CoA  (cytosol)
   Genes: g.31863.CDS.3381

16. 3-isopropylmalate dehydrogenase (EC 1.1.1.85)
   3-Carboxy-2-hydroxy-4-methylpentanoate + Nicotinamide adenine dinucleotide ⇌ 3-Carboxy-4-methyl-2-oxopentanoate + proton + Nicotinamide adenine dinucleotide - reduced  (cytosol)
   Genes: 1292022.3.peg.1857

17. 2-Oxo-4-methyl-3-carboxypentanoate decarboxylation, EC 1.1.1.85
   3-Carboxy-4-methyl-2-oxopentanoate + proton → 4-methyl-2-oxopentanoate + carbon dioxide  (cytosol)
   Genes: g.31863.CDS.1108

18. 3-isopropylmalate dehydratase, EC 4.2.1.33
   3-Carboxy-2-hydroxy-4-methylpentanoate ⇌ 2-Isopropylmaleate + Water  (cytosol)
   Genes: 1292022.3.peg.3396 or 1292022.3.peg.3397

19. 2-isopropylmalate hydratase, EC 4.2.1.33
   2-Isopropylmaleate + Water ⇌ 3-Carboxy-3-hydroxy-4-methylpentanoate  (cytosol)
   Genes: g.31863.CDS.3407 or g.31863.CDS.2972 or (g.31863.CDS.2972 and g.31863.CDS.3407)

20. ketol-acid reductoisomerase (2,3-dihydroxy-3-methylbutanoate), EC 1.1.1.383, 1.1.1.86
   (R)-2,3-Dihydroxy-3-methylbutanoate + Nicotinamide adenine dinucleotide phosphate ⇌ (S)-2-Acetolactate + proton + Nicotinamide adenine dinucleotide phosphate - reduced  (cytosol)
   Genes: 1292022.3.peg.1852

21. 2-Acetolactate pyruvate-lyase (carboxylating), EC 2.2.1.6
   (S)-2-Acetolactate + Thiamine diphosphate ⇌ Hydroxy ethyl Thiamin diphosphate + pyruvate  (cytosol)
   Genes: 1292022.3.peg.1850 or 1292022.3.peg.1851

22. (S)-2-Aceto-2-hydroxybutanoate pyruvate-lyase (carboxylating)
   2-Oxobutanoate + Hydroxy ethyl Thiamin diphosphate ⇌ (S)-2-Aceto-2-hydroxybutanoate + Thiamine diphosphate  (cytosol)
   Genes: 1292022.3.peg.1850 or 1292022.3.peg.1851

23. (S)-2-Aceto-2-hydroxybutanoate isomerase
   (S)-2-Aceto-2-hydroxybutanoate ⇌ (R)-3-Hydroxy-3-methyl-2-oxopentanoate  (cytosol)
   Genes: g.31863.CDS.1188 or g.31863.CDS.1188

24. (R)-2,3-Dihydroxy-3-methylpentanoate:NADP+ oxidoreductase
   (R)-2,3-Dihydroxy-3-methylpentanoate + Nicotinamide adenine dinucleotide phosphate ⇌ (R)-3-Hydroxy-3-methyl-2-oxopentanoate + proton + Nicotinamide adenine dinucleotide phosphate - reduced  (cytosol)
   Genes: g.31863.CDS.1188 or g.31863.CDS.1188

25. ketol-acid reductoisomerase (2-Acetolactate), EC 1.1.1.86
   (S)-2-Aceto-2-hydroxybutanoate + proton + Nicotinamide adenine dinucleotide phosphate - reduced ⇌ (R)-2,3-Dihydroxy-3-methylpentanoate + Nicotinamide adenine dinucleotide phosphate  (cytosol)
   Genes: 1292022.3.peg.1852

26. Dihydroxy-acid dehydratase (2,3-dihydroxy-3-methylpentanoate), EC 4.2.1.9
   (R)-2,3-Dihydroxy-3-methylpentanoate → 3-methyl-2-oxopentanoate + Water  (cytosol)
   Genes: 1292022.3.peg.1849

27. pyruvatethiamin diphosphate acetaldehydetransferase
   proton + pyruvate + Thiamine diphosphate → carbon dioxide + Hydroxy ethyl Thiamin diphosphate  (cytosol)
   Genes: 1292022.3.peg.1850 or 1292022.3.peg.1851

28. Lipoamide synthase
   S-Acetyldihydrolipoamide + Thiamine diphosphate → Hydroxy ethyl Thiamin diphosphate + lipoamide  (cytosol)
   Genes: g.31863.CDS.2920 or (g.31863.CDS.2766 and g.31863.CDS.2174)

29. (S)-2-Acetolactate isomerase
   (S)-2-Acetolactate ⇌ 2-Oxo-3-hydroxyisovalerate  (cytosol)
   Genes: g.31863.CDS.1188

30. ketol-acid reductoisomerase (2,3-dihydroxy-3-methylbutanoate)
   (R)-2,3-Dihydroxy-3-methylbutanoate + Nicotinamide adenine dinucleotide phosphate ⇌ 2-Oxo-3-hydroxyisovalerate + proton + Nicotinamide adenine dinucleotide phosphate - reduced  (cytosol)
   Genes: 1292022.3.peg.1852

31. 2-Methylacetyl-CoA thiolase, EC 2.3.1.16, 2.3.1.9
   2-methylacetoacetyl-CoA(4-) + Coenzyme A → Acetyl-CoA + Propanoyl-CoA  (cytosol)
   Genes: g.31863.CDS.2075

32. methylmalonate-semialdehyde dehydrogenase (malonic semialdehyde), EC 1.2.1, 1.2.1.18, 1.2.1.27
   Coenzyme A + 3-oxopropanoate + Nicotinamide adenine dinucleotide → Acetyl-CoA + carbon dioxide + Nicotinamide adenine dinucleotide - reduced  (cytosol)
   Genes: g.31863.CDS.3381

Genes: g.31863.CDS.1188, g.31863.CDS.2892, g.31863.CDS.2307, 1292022.3.peg.2778, 1292022.3.peg.1850, 1292022.3.peg.1851, g.31863.CDS.756, 1292022.3.peg.1849, g.31863.CDS.367, g.31863.CDS.2053, 1292022.3.peg.1858, 1292022.3.peg.1857, 1292022.3.peg.3396, 1292022.3.peg.3397, g.31863.CDS.3407, g.31863.CDS.2972, 1292022.3.peg.1852, g.31863.CDS.2920, g.31863.CDS.2766, g.31863.CDS.2174, g.31863.CDS.2075, g.31863.CDS.3381, g.31863.CDS.1108